One subsystem of blankName (saracardoso/Metabolic_Models), a genome-scale metabolic model of Homo sapiens: 21 reactions and 474 genes.

reaction | equation | compartment | EC | gene rule | PMID
MAR08643 | cocaine + H2O → benzoate + ecgonine-methyl ester + H+ | cytosol | 3.1.1.1, 3.1.1.84, 3.1.1.56 | CES5A or CES3 or CES2 or CES1 | -
MAR08645 | cocaine + H2O → benzoate + ecgonine-methyl ester + H+ | endoplasmic reticulum | 3.1.1.84 | CES2 | - Closed in the default model.
MAR09465 | H2O + isomaltose → 2 glucose | extracellular | 3.2.1.10 | SI | 17194452 Closed in the default model.
MAR09474 | hippurate + SAM → H+ + O-methylhippurate + SAH | cytosol | 2.1.1.6 | COMT or LRRC51 or TOMT | 4436409
MAR09483 | 2 H2O + kinetensin → kinetensin 1-3 + kinetensin 4-8 + leucine | extracellular | 3.4.21.59 | TPSD1 or TPSAB1 or TPSB2 | 1800960 Closed in the default model.
MAR09801 | GTP + L-hydroxylysine ⇌ GDP + 5-Phosphonooxy-L-lysine | cytosol | 2.7.1.81 | HYKK | -
MAR09807 | H2O + 5-Phosphonooxy-L-lysine → 2-aminoadipate 6-semialdehyde + H+ + NH3 + Pi | cytosol | 4.2.3.134 | PHYKPL | -
MAR09556 | H2O + lactose-6-phosphate → lactose + Pi | extracellular | 3.2.1.23 | LCT and GLB1L and GLB1 and TMPPE | 3109378 Closed in the default model.
MAR09561 | H2O + retinyl palmitate → H+ + palmitate + retinol | extracellular | - | CLPS | 10769148, 8017323
MAR09571 | gamma-glutamyl-beta-cyanoalanine + H2O → glutamate + H+ + L-3-cyanoalanine | extracellular | 2.3.2.2 | GGT5 or GGT1 or GGTLC2 or GGT7 or GGT2P or GGT6 or GGTLC3 | 1968061 Closed in the default model.
MAR09572 | glutamate + 2 H+ + L-3-cyanoalanine → CO2 + gamma-glutamyl-3-aminopropiononitrile + H2O | extracellular | 2.3.2.2 | GGT5 or GGT1 or GGTLC2 or GGT7 or GGT2P or GGT6 or GGTLC3 | 1968061 Closed in the default model.
Formation of Alanylalanine | ATP + 2 D-alanine → ADP + H+ + Pi + D-alanyl-D-alanine | cytosol | 6.3.2.4 | - | - Closed in the default model.
Hydrolysis of Alanylalanine | H2O + D-alanyl-D-alanine → 2 alanine | cytosol | - | CNDP2 or CNDP1 | 6993048, 4652039, 4919261, 20178671, 12473676 Closed in the default model.
MAR09488 | 2 [phosphorylase B] + 4 ATP → [phosphorylase A] + 4 ADP | cytosol | 2.7.11.19 | (PHKA1 and PHKB and PHKG1) or PHKA2 or CALM2 or PHKG2 or CALM3 or CALM1 | -
MAR09489 | [phosphorylase A] + 4 H2O → 2 [phosphorylase B] + 4 H+ + 4 Pi | cytosol | 3.1.3.17 | - | -
MAR09493 | MAM00190c + ATP → [myosin light chain]-phosphate + ADP | cytosol | 2.7.11.18 | MYLK or MYLK2 or OBSL1 or MYLK3 or MYLK4 | - Closed in the default model.
MAR09494 | [myosin light chain]-phosphate + H2O → MAM00190c + H+ + Pi | cytosol | 3.1.3.53 | - | - Closed in the default model.
MAR09516 | [pyruvate dehydrogenase (acetyl transferring)]-phosphate + H2O → [pyruvate dehydrogenase (acetyl transferring)] + Pi | cytosol | 3.1.3.43 | PDP1 or PDP2 | - Closed in the default model.
MAR09517 | [pyruvate dehydrogenase (acetyl transferring)] + ATP → [pyruvate dehydrogenase (acetyl transferring)]-phosphate + ADP + H+ | cytosol | 2.7.11.2 | PDK4 or PDK2 or PDK3 or PDK1 | - Closed in the default model.
MAR09577 | [protein] + ATP → ADP + phosphoprotein | cytosol | 2.7.11.1, 2.7.11.8, 2.7.11.9, 2.7.11.10, 2.7.11.11, 2.7.11.12, 2.7.11.13, 2.7.11.17, 2.7.11.21, 2.7.11.22, 2.7.11.24, 2.7.11.25, 2.7.11.30, 2.7.12.1, 2.7.12.2 | (TGFBR1 and TGFBR2) or (IKBKB and CHUK) or (TRPM7 and TRPM6) or (CSNK2A2 and CSNK2A1) or (CDK8 and CDK19) or (RAF1 and BRAF) or CAMKK1 or PRKAR2B or MAP3K14 or MAP3K9 or CDKL3 or MARK4 or CDKL5 or CAMK1G or CDK11A or DYRK4 or MAP4K3 or MAP4K5 or CLK1 or PRKCH or VRK2 or MAP2K3 or DAPK2 or TRIO or MAPK9 or EIF2AK2 or CDK14 or CAMK2B or RIOK2 or CDK17 or WNK1 or HIPK2 or PKN2 or MAP2K4 or SLK or PRKCQ or CDK13 or PRKCZ or ROCK1 or MAST4 or MAPK6 or TESK2 or CSNK2A2 or CAMK2A or MAP4K4 or RPS6KA2 or MYO3B or PRKACA or RPS6KA6 or SPEG or MARK2 or STK10 or MAP3K13 or NUAK1 or MARK3 or MAP2K7 or PAK3 or ARAF or MKNK1 or MOK or STK17B or ULK2 or MAP3K4 or MAST2 or EIF2AK1 or NLK or AURKA or MAPKAPK5 or IRAK3 or MAP3K20 or MAP3K1 or MYO3A or SRPK1 or CDC7 or MAST3 or MKNK2 or MAPK1 or CDKL1 or VRK1 or RPS6KA5 or SGK2 or STK4 or CSNK2A1 or PAK5 or RIOK3 or PIM2 or CDK16 or STK24 or MAPK3 or SGK3 or RIPK2 or STK3 or MAP4K1 or DMPK or VRK3 or AURKC or DYRK1B or AKT2 or PRKD2 or MAST1 or CDK6 or PRKAG2 or LIMK1 or TESK1 or MAPK8 or BMPR1A or MAP3K8 or RPS6KB1 or PRKAR1A or MAP2K6 or MAPK10 or HIPK3 or CAMKK2 or MAK or MAPK14 or STK38 or CILK1 or PRP4K or TTK or CERT1 or CLK4 or CSNK1A1 or PRKAR2A or NEK11 or MAPKAPK3 or ACVR2B or NEK4 or ACVR1 or STK16 or PASK or STK25 or PRKD3 or AAK1 or MARK1 or AKT3 or CDK18 or NEK2 or RPS6KA1 or STK11 or SGK1 or NEK6 or NEK9 or MASTL or ACVR2A or CIT or PKN1 or CDK2 or ACVR1C or RIOK1 or GTF2F1 or STK35 or WNK4 or PRKCG or MAP2K2 or DYRK2 or PKMYT1 or EIF2AK4 or RIPK3 or PRKCSH or STK33 or PAK4 or MAP3K10 or PNCK or LATS1 or PRKAB2 or PRKAA1 or DSTYK or DCLK1 or CSNK1G2 or CDK7 or IRAK2 or CAMK1 or ROCK2 or ERN2 or STK26 or TAOK3 or SRPK2 or MAP3K7 or AMHR2 or CDK4 or ACVR1B or NEK3 or RPS6KC1 or CDK9 or PIM1 or RIPK1 or NEK1 or MAP2K5 or PAK6 or CDK15 or PRKG2 or BMPR1B or BMP2K or CDKL2 or ACVRL1 or MAP3K12 or TSSK4 or ULK3 or PDPK1 or MINK1 or CSNK1D or MAPK4 or HUNK or AKT1 or PLK4 or MAP3K6 or PRKACB or DYRK3 or MAP3K21 or CDC42BPA or CAMK2D or PLK2 or MYLK4 or TLK2 or CASK or TAF1 or PSKH2 or CAMK2G or PAK1 or ATM or CHEK1 or TAOK2 or LATS2 or CSNK1G3 or NEK7 or UHMK1 or CAMK4 or STK32B or PRKCA or LRRK1 or TNIK or TTN or CDK20 or MAPK13 or BUB1B or SMG1 or DYRK1A or PINK1 or PSKH1 or KALRN or PKN3 or BRSK1 or TAOK1 or SIK3 or NEK8 or RPS6KA4 or PRKAA2 or TSSK3 or MAPKAPK2 or HIPK1 or STK36 or NUAK2 or PRKCI or SNRK or PRKCD or STK17A or CDK5 or FASTK or PRKACG or WNK2 or MELK or STK32C or ILK or WEE1 or MAPK7 or PRKCB or PLK1 or CDK12 or DAPK3 or ULK4 or MAP4K2 or PBK or MLKL or MAP2K1 or CSNK1G1 or STK32A or BUB1 or MAP3K2 or SIK2 or CDK1 or DCLK2 or PRKCE or CDC42BPG or EIF2AK3 or TP53RK or MOS or OXSR1 or MAP3K11 or PLK3 or BRSK2 or ATR or RPS6KB2 or CLK2 or ULK1 or RPS6KA3 or TSSK6 or ERN1 or GAK or AURKB or CLK3 or CSNK1A1L or PAK2 or MAP3K15 or MAPK15 or LMTK1 or LIMK2 or CAMK1D or RIPK4 or TBK1 or CHEK2 or PRKX or IRAK1 or PRKD1 or SRPK3 or CDK10 or MAPK11 or PRKG1 or BCR or MAPK12 or PRKAR1B or SBK1 or LRRK2 or STK31 or PIK3R4 or WNK3 or DAPK1 or NEK5 or MAP3K5 or IRAK4 or PIM3 or TLK1 or STK39 or CDC42BPB or MAP3K3 or BMPR2 or WHR1 or CSNK2B or CDKL4 or TSSK2 or STK38L or TSSK1B or CSNK1E or WEE2 or CDK11B or CDK3 or PRKDC or IKBKE | - Closed in the default model.
MAR09578 | H2O + phosphoprotein → [protein] + H+ + Pi | cytosol | 3.1.3.16 | (PPP3CA and PPP3R1) or (PPP2R1A and PPP2CA) or (PPP2CB and PPP2R1A and PPP2R2A) or PPP5C or PHLPP2 or CTDP1 or PPP2R3A or PPP2R2C or DUSP13B or DUSP12 or PHLPP1 or SSH1 or PPEF1 or PPM1F or CDKN3 or PPM1A or PPP3CB or DUSP3 or PTPMT1 or DUSP16 or EPM2A or DUSP22 or PPM1G or PPP6C or PPP1R3C or DUSP1 or DUSP4 or PPP3CC or RPAP2 or STYXL1 or DUSP9 or PPP1R1B or ILKAP or DUSP26 or PPP1R1A or PPP2R1B or PPM1B or DUSP5 or DUSP6 or SSH2 or DUSP10 or DUSP11 or CTDSP1 or CTDSPL or DUSP15 or PPP4C or PPP1R3A or PPEF2 or PPP2R2B or DUSP2 or DUSP23 or SSU72 or DUSP19 or PPM1K or DUSP7 or PPM1M or UBLCP1 or DUSP18 or PPP2R3B or PPM1D or PPP1CA or SSH3 or PPM1E or CTDSP2 or PPP1R2 or DUSP8 or PPP1CC or PPP3R2 or DUSP28 or DUSP29 or DUSP21 or STYXL2 or PPP1CB or PGAM5 or DUSP14 | - Closed in the default model.

Subsystem: Isolated